AGORA2 Escherichia coli H736: Phenylalanine metabolism
Organism: Escherichia coli H736
33 reactions and 37 genes.

reaction | equation | compartment | EC | gene rule | PMID
3-hydroxycinnamate hydroxylase | 3-hydroxycinnamic acid + H+ + NADH + O2 -> 2,3-dihydroxicinnamic acid + H2O + NAD+ | cytosol | 1.14.13.- | ECHG_RS19305 | -
2,3-dihydroxycinnamate 1,2-dioxygenase | 2,3-dihydroxicinnamic acid + O2 -> H+ + 2-hydroxy-6-ketononatrienedioate | cytosol | 1.13.11.16 | ECHG_RS19300 | -
2-hydroxy-6-ketononotrienedioate hydrolase | H2O + 2-hydroxy-6-ketononatrienedioate -> Fumarate + H+ + 2-Oxopent-4-enoate | cytosol | 3.7.1.14 | ECHG_RS19295 | -
2-oxopent-4-enoate hydratase | H2O + 2-Oxopent-4-enoate -> 4-Hydroxy-2-oxopentanoate | cytosol | 4.2.1.80 | ECHG_RS19290 or WP_000160710.1 | -
4-hydroxy-2-oxopentanoate aldolase | 4-Hydroxy-2-oxopentanoate -> Acetaldehyde + Pyruvate | cytosol | 4.1.3.39 | (WP_001013499.1 or ECHG_RS19280) or (ECHG_RS19280 or WP_001013499.1) | -
3-(3-hydroxy-phenyl)propionate hydroxylase | 3-(3-hydroxy-phenyl)propionate + H+ + NADH + O2 -> 3-(2,3-Dihydroxyphenyl)propanoate + H2O + NAD+ | cytosol | 1.14.13.- | ECHG_RS19305 | -
2,3-dihydroxypheylpropionate 1,2-dioxygenase | 3-(2,3-Dihydroxyphenyl)propanoate + O2 -> H+ + 2-Hydroxy-6-oxonona-2,4-diene-1,9-dioate | cytosol | 1.13.11.16 | ECHG_RS19300 | -
2-hydroxy-6-ketonona-2,4-dienedioic acid hydrolase | H2O + 2-Hydroxy-6-oxonona-2,4-diene-1,9-dioate -> H+ + 2-Oxopent-4-enoate + Succinate | cytosol | 3.7.1.- | ECHG_RS19295 | -
Cinnamate dioxygenase | trans-Cinnamate + H+ + NADH + O2 -> cis-3-(3-carboxyethenyl)-3,5-cyclohexadiene-1,2-diol + NAD+ | cytosol | 1.14.12.19, 1.14.12.- | ECHG_RS08710 or ECHG_RS08705 | -
2,3-dihydroxycinnamate dehydrogenase | cis-3-(3-carboxyethenyl)-3,5-cyclohexadiene-1,2-diol + NAD+ -> 2,3-dihydroxicinnamic acid + H+ + NADH | cytosol | 1.3.1.87 | ECHG_RS08695 | -
3-deoxy-D-arabino-heptulosonate 7-phosphate synthetase | D-Erythrose 4-phosphate + H2O + Phosphoenolpyruvate -> 2-Dehydro-3-deoxy-D-arabino-heptonate 7-phosphate + phosphate | cytosol | 4.1.2.15 | unknown gene and (ECHG_RS17490 or ECHG_RS08010 or ECHG_RS12695) and unknown gene | -
3-dehydroquinate synthase | 2-Dehydro-3-deoxy-D-arabino-heptonate 7-phosphate -> 3-Dehydroquinate + phosphate | cytosol | 4.2.3.4 | WP_000439848.1 or ECHG_RS04355 | -
3-dehydroquinate dehydratase, irreversible | 3-Dehydroquinate -> 3-Dehydroshikimate + H2O | cytosol | 4.2.1.10 | ECHG_RS12750 | -
shikimate dehydrogenase | 3-Dehydroshikimate + H+ + NADPH <-> NADP+ + Shikimate | cytosol | 1.1.1.25 | ECHG_RS04900 or ECHG_RS12755 or WP_000451243.1 or WP_000383469.1 | -
shikimate:NAD+ 3-oxidoreductase | NAD+ + Shikimate <-> 3-Dehydroshikimate + H+ + NADH | cytosol | - | WP_000383469.1 | -
shikimate kinase | ATP + Shikimate -> ADP + H+ + Shikimate 5-phosphate | cytosol | 2.7.1.71 | 656414.3.3870_1.peg | -
3-phosphoshikimate 1-carboxyvinyltransferase | Phosphoenolpyruvate + Shikimate 5-phosphate <-> 5-O-(1-Carboxyvinyl)-3-phosphoshikimate + phosphate | cytosol | 2.5.1.19 | 656414.3.1123_6.peg | -
chorismate synthase | 5-O-(1-Carboxyvinyl)-3-phosphoshikimate -> chorismate + phosphate | cytosol | 4.2.3.5 | 656414.3.2717_9.peg | -
chorismate mutase | chorismate -> Prephenate | cytosol | 5.4.99.5 | 656414.3.3059_10_13.peg or 656414.3.3060_10_23.peg or 656414.3.654_10.peg | -
L-arogenate aminotransferase | L-Arogenate + 2-Oxoglutarate <-> L-glutamate + Prephenate | cytosol | - | WP_032161172.1 or ECHG_RS05885 | -
Phenylalanine Transaminase | 2-Oxoglutarate + L-phenylalanine <-> L-glutamate + keto-phenylpyruvate | cytosol | 2.6.1.1, 2.6.1.42, 2.6.1.5, 2.6.1.57, 2.6.1.58, 2.6.1.9 | 656414.3.1145_21.peg or 656414.3.2384_20.peg or 656414.3.4600_16.peg | -
L-arogenate:2-oxoglutarate aminotransferase | L-Arogenate + Oxaloacetate <-> L-aspartate + Prephenate | cytosol | 2.6.1.57 | 656414.3.1145_21.peg or 656414.3.2384_20.peg or 656414.3.4600_16.peg | -
prephenate dehydratase | H+ + Prephenate -> CO2 + H2O + keto-phenylpyruvate | cytosol | 4.2.1.51 | 656414.3.3059_10_13.peg | -
L-quinate:NADP+ 3-oxidoreductase | NADP+ + Quinate <-> 3-Dehydroquinate + H+ + NADPH | cytosol | - | WP_000383469.1 | -
Quinate:NAD+ 5-oxidoreductase | NAD+ + Quinate <-> 3-Dehydroquinate + H+ + NADH | cytosol | - | WP_000383469.1 | -
Melilotate 3-monooxygenase | H+ + Melilotate + NADH + O2 -> 3-(2,3-Dihydroxyphenyl)propanoate + H2O + NAD+ | cytosol | 1.14.13.4 | ECHG_RS19305 | -
L-Phenylalanine Carboxy-Lyase | H+ + L-phenylalanine -> CO2 + 2-phenylethanamine | cytosol | 4.1.1.28, 4.1.1.53 | ECHG_RS01600 or WP_001005586.1 | -
Phenylpropanoate Dioxygenase | H+ + NADH + O2 + Phenylpropanoate -> cis-3-(3-carboxyethyl)-3,5-cyclohexadiene-1,2-diol + NAD+ | cytosol | 1.14.12.19 | ECHG_RS08710 or ECHG_RS08705 or (ECHG_RS08690 and ECHG_RS08700) | -
2,3-dihydroxyphenylpropionate dehydrogenase | cis-3-(3-carboxyethyl)-3,5-cyclohexadiene-1,2-diol + NAD+ -> 3-(2,3-Dihydroxyphenyl)propanoate + H+ + NADH | cytosol | 1.3.1.87 | ECHG_RS08695 | -
Phenylacetaldehyde:NAD+ Oxidoreductase Phenylalanine Metabolism Styrene Degradation | H2O + NAD+ + phenylacetaldehyde -> 2 H+ + NADH + phenylacetate | cytosol | 1.2.1.5 | ECHG_RS14210 | -
Phenylacetate Coenzyme A Ligase | ATP + CoA + phenylacetate -> AMP + phenylacetyl-CoA(4-) + Diphosphate | cytosol | 6.2.1.30 | ECHG_RS14145 | -
predicted multicomponent oxygenase/reductase subunit for phenylacetic acid degradation | H2O + O2 + phenylacetyl-CoA(4-) -> cis-dihydrodiol derivative of phenylacetyl-CoA | cytosol | 1.14.13.149 | - | -
Beta-ketoadipyl-CoA thiolase | CoA + cis-dihydrodiol derivative of phenylacetyl-CoA + H2O -> Acetyl-CoA + 3-hydroxyadipyl-CoA | cytosol | 2.3.1.16 | - | -

Genes: ECHG_RS19305, 656414.3.3059_10_13.peg, 656414.3.3060_10_23.peg, 656414.3.654_10.peg, 656414.3.2717_9.peg, ECHG_RS08710, ECHG_RS08705, ECHG_RS17490, ECHG_RS08010, ECHG_RS12695, ECHG_RS08695, ECHG_RS19300, WP_000439848.1, ECHG_RS04355, ECHG_RS12750, ECHG_RS19295, WP_001013499.1, ECHG_RS19280, WP_032161172.1, ECHG_RS05885, 656414.3.1145_21.peg, 656414.3.2384_20.peg, 656414.3.4600_16.peg, ECHG_RS19290, WP_000160710.1, ECHG_RS14145, ECHG_RS01600, WP_001005586.1, ECHG_RS08690, ECHG_RS08700, 656414.3.1123_6.peg, WP_000383469.1, ECHG_RS04900, ECHG_RS12755, WP_000451243.1, 656414.3.3870_1.peg, ECHG_RS14210